De Novo Triacylglycerol Biosynthesis TG(16:1(9Z)/18:1(9Z)/22:0) (SMP0065557, PW066567)

Organism: Mus musculus
Category: Metabolite Pathway / Metabolic

Reactions:
1. NADH + Dihydroxyacetone phosphate + Hydrogen Ion => NAD + Glycerol 3-phosphate; catalysed by Glycerol-3-phosphate dehydrogenase [NAD(+)], cytoplasmic (Gpd1)
2. Palmitoleyl-CoA + Glycerol 3-phosphate => Coenzyme A + LPA(16:1(9Z)/0:0); catalysed by Glycerol-3-phosphate acyltransferase 1, mitochondrial (Gpam)
3. Transport: LPA(16:1(9Z)/0:0) [Mitochondrial Outer Membrane] => LPA(16:1(9Z)/0:0) [Endoplasmic Reticulum Membrane]
4. LPA(16:1(9Z)/0:0) + Oleoyl-CoA => Coenzyme A + PA(16:1(9Z)/18:1(9Z)); catalysed by 1-acyl-sn-glycerol-3-phosphate acyltransferase beta (Agpat2)
5. PA(16:1(9Z)/18:1(9Z)) + Water => DG(16:1(9Z)/18:1(9Z)/0:0) + Phosphate; catalysed by Phosphatidate phosphatase LPIN1 (Lpin1)
6. DG(16:1(9Z)/18:1(9Z)/0:0) + Docosanoyl-CoA => Coenzyme A + TG(16:1(9Z)/18:1(9Z)/22:0); catalysed by Diacylglycerol O-acyltransferase 1 (Dgat1)

Linked pathways:
Glycolysis via Dihydroxyacetone phosphate

Proteins:
Diacylglycerol O-acyltransferase 1 (Dgat1, Q9Z2A7); Glycerol-3-phosphate acyltransferase 1, mitochondrial (Gpam, Q61586); Phosphatidate phosphatase LPIN1 (Lpin1, Q91ZP3); 1-acyl-sn-glycerol-3-phosphate acyltransferase beta (Agpat2, Q8K3K7); Glycerol-3-phosphate dehydrogenase [NAD(+)], cytoplasmic (Gpd1, P13707)

Metabolites:
Coenzyme A; DG(16:1(9Z)/18:1(9Z)/0:0); Dihydroxyacetone phosphate; Docosanoyl-CoA; Glycerol 3-phosphate; Hydrogen Ion; LPA(16:1(9Z)/0:0); NAD; NADH; Oleoyl-CoA; PA(16:1(9Z)/18:1(9Z)); Palmitoleyl-CoA; Phosphate; TG(16:1(9Z)/18:1(9Z)/22:0); Water

Summary:
A triglyceride (TG, triacylglycerol, TAG, or triacylglyceride) is an ester derived from glycerol and three fatty acids. Triglycerides are the main constituents of body fat in humans and other animals, as well as vegetable fat. They are also present in the blood to enable the bidirectional transference of adipose fat and blood glucose from the liver, and are a major component of human skin oils (Wikipedia). De novo biosynthesis of triglycerides is also known as the phosphatidic acid pathway, and it is mainly associated with the liver and adipose tissue. All membrane-localized enzymes are coloured dark green in the image. First, dihydroxyacetone phosphate (or glycerone phosphate) from glycolysis is used by the cytosolic enzyme glycerol-3-phosphate dehydrogenase [NAD(+)] to synthesize sn-glycerol 3-phosphate. Second, the mitochondrial outer membrane enzyme glycerol-3-phosphate acyltransferase esterifies an acyl-group to the sn-1 position of sn-glycerol 3-phosphate to form 1-acyl-sn-glycerol 3-phosphate (lysophosphatidic acid or LPA). The next three steps are localized to the endoplasmic reticulum membrane. The enzyme 1-acyl-sn-glycerol-3-phosphate acyltransferase converts LPA into phosphatidic acid (1,2-diacyl-sn-glycerol 3-phosphate) by esterifying an acyl-group to the sn-2 position of the glycerol backbone. Next, magnesium-dependent phosphatidate phosphatase catalyzes the conversion of phosphatidic acid into diacylglycerol. Last, the enzyme diacylglycerol O-acyltransferase synthesizes triacylglycerol from diacylglycerol and a fatty acyl-CoA.

References:
PMID 8944226, PMID 3027100, PMID 3755721, PMID 3015943, PMID 11792863, PMID 11138012, PMID 16141072